One subsystem of 8209 (SBRG/Pseudomonas_putida_GEMs), a genome-scale metabolic model of an organism or community that the file does not name: 5 reactions and 5 genes.
The model file names no subsystems; reactions are grouped by the subsystem or pathway that their identifiers have in BiGG, VMH, KEGG or MetaCyc, so a group may be only a fragment of its pathway.

1. 4 Hydroxyphenylpyruvateoxygen oxidoreductase, EC 1.13.11.27
   3-(4-Hydroxyphenyl)pyruvate + O2 → CO2 + Homogentisate  (cytosol)
   Genes: PP_3433

2. Homogentisateoxygen 1 2 oxidoreductase decyclizing, EC 1.13.11.5
   Homogentisate + O2 → 4 Maleylacetoacetate + H+  (cytosol)
   Genes: PP_4621

3. maleylacetoacetate isomerase, EC 5.2.1.2
   4 Maleylacetoacetate → 4 Fumarylacetoacetate  (cytosol)
   Genes: PP_4619

4. fumarylacetoacetase, EC 3.7.1.2
   4 Fumarylacetoacetate + H2O → Acetoacetate + Fumarate + H+  (cytosol)
   Genes: PP_4620

5. 3 Hydroxy L tyrosine carboxy lyase, EC 4.1.1.28
   3,4-Dihydroxy-L-phenylalanine + H+ → CO2 + Dopamine  (cytosol)
   Genes: PP_2552
   MetaNetX MNXR94896

Subsystem: Tyrosine metabolism